# Aminoacyl-tRNA biosynthesis - Halobacterium sp. GSL-19
KEGG pathway hags00970
Organism: Halobacterium sp. GSL-19 (Prokaryotes > Archaea > Methanobacteriota > Halobacterium)
The steps and any description are KEGG's general ones. This genome's genes are matched to them by orthology.
Class: Genetic Information Processing > Translation

Reactions:
* L-Tyrosine => L-Tyrosyl-tRNA(Tyr). ATP + L-Tyrosine + tRNA(Tyr) <=> AMP + Diphosphate + L-Tyrosyl-tRNA(Tyr) (R02918, EC 6.1.1.1). Catalysed by tyrosyl-tRNA synthetase: JT689_10370.
* L-Alanine => L-Alanyl-tRNA. ATP + L-Alanine + tRNA(Ala) <=> AMP + Diphosphate + L-Alanyl-tRNA (R03038, EC 6.1.1.7). Catalysed by alanyl-tRNA synthetase: JT689_10565.
* L-Arginine => L-Arginyl-tRNA(Arg). ATP + L-Arginine + tRNA(Arg) <=> AMP + Diphosphate + L-Arginyl-tRNA(Arg) (R03646, EC 6.1.1.19). Catalysed by arginyl-tRNA synthetase: JT689_00655.
* L-Aspartate => L-Aspartyl-tRNA(Asn). ATP + L-Aspartate + tRNA(Asn) <=> AMP + Diphosphate + L-Aspartyl-tRNA(Asn) (R03647, EC 6.1.1.23). Catalysed by nondiscriminating aspartyl-tRNA synthetase: aspS (JT689_03205).
* L-Asparaginyl-tRNA(Asn) => L-Aspartyl-tRNA(Asn). L-Asparaginyl-tRNA(Asn) + L-Glutamate + Orthophosphate + ADP <=> L-Aspartyl-tRNA(Asn) + L-Glutamine + ATP + H2O (R04212, EC 6.3.5.6). Catalysed by aspartyl-tRNA(Asn)/glutamyl-tRNA(Gln) amidotransferase subunit A: gatA (JT689_04845); aspartyl-tRNA(Asn)/glutamyl-tRNA(Gln) amidotransferase subunit B: gatB (JT689_02770); aspartyl-tRNA(Asn)/glutamyl-tRNA(Gln) amidotransferase subunit C: gatC (JT689_04840).
* L-Cysteine => L-Cysteinyl-tRNA(Cys). ATP + L-Cysteine + tRNA(Cys) <=> AMP + Diphosphate + L-Cysteinyl-tRNA(Cys) (R03650, EC 6.1.1.16). Catalysed by cysteinyl-tRNA synthetase: JT689_05755.
* Glutaminyl-tRNA => L-Glutamyl-tRNA(Gln). Glutaminyl-tRNA + L-Glutamate + Orthophosphate + ADP <=> L-Glutamyl-tRNA(Gln) + L-Glutamine + ATP + H2O (R03905, EC 6.3.5.7). Catalysed by aspartyl-tRNA(Asn)/glutamyl-tRNA(Gln) amidotransferase subunit A: gatA; aspartyl-tRNA(Asn)/glutamyl-tRNA(Gln) amidotransferase subunit B: gatB; aspartyl-tRNA(Asn)/glutamyl-tRNA(Gln) amidotransferase subunit C: gatC; glutamyl-tRNA(Gln) amidotransferase subunit E: gatE (JT689_06830); glutamyl-tRNA(Gln) amidotransferase subunit D: gatD (JT689_08765).
* Glycine => Glycyl-tRNA(Gly). ATP + Glycine + tRNA(Gly) <=> AMP + Diphosphate + Glycyl-tRNA(Gly) (R03654, EC 6.1.1.14). Catalysed by glycyl-tRNA synthetase: glyS (JT689_10960).
* L-Histidine => L-Histidyl-tRNA(His). ATP + L-Histidine + tRNA(His) <=> AMP + Diphosphate + L-Histidyl-tRNA(His) (R03655, EC 6.1.1.21). Catalysed by histidyl-tRNA synthetase: JT689_09420.
* L-Isoleucine => L-Isoleucyl-tRNA(Ile). ATP + L-Isoleucine + tRNA(Ile) <=> AMP + Diphosphate + L-Isoleucyl-tRNA(Ile) (R03656, EC 6.1.1.5). Catalysed by isoleucyl-tRNA synthetase: JT689_10195.
* L-Leucine => L-Leucyl-tRNA. ATP + L-Leucine + tRNA(Leu) <=> AMP + Diphosphate + L-Leucyl-tRNA (R03657, EC 6.1.1.4). Catalysed by leucyl-tRNA synthetase: JT689_10320.
* L-Lysine => L-Lysyl-tRNA. ATP + L-Lysine + tRNA(Lys) <=> AMP + Diphosphate + L-Lysyl-tRNA (R03658, EC 6.1.1.6). Catalysed by lysyl-tRNA synthetase, class I: JT689_09460.
* L-Methionine => L-Methionyl-tRNA. ATP + L-Methionine + tRNA(Met) <=> AMP + Diphosphate + L-Methionyl-tRNA (R03659, EC 6.1.1.10). Catalysed by methionyl-tRNA synthetase: metG (JT689_02705).
* L-Phenylalanine => L-Phenylalanyl-tRNA(Phe). ATP + L-Phenylalanine + tRNA(Phe) <=> AMP + Diphosphate + L-Phenylalanyl-tRNA(Phe) (R03660, EC 6.1.1.20). Catalysed by phenylalanyl-tRNA synthetase alpha chain: JT689_11545; phenylalanyl-tRNA synthetase beta chain: JT689_11550.
* L-Proline => L-Prolyl-tRNA(Pro). ATP + L-Proline + tRNA(Pro) <=> AMP + Diphosphate + L-Prolyl-tRNA(Pro) (R03661, EC 6.1.1.15). Catalysed by prolyl-tRNA synthetase: JT689_02980.
* L-Serine => L-Seryl-tRNA(Ser). ATP + L-Serine + tRNA(Ser) <=> AMP + Diphosphate + L-Seryl-tRNA(Ser) (R03662, EC 6.1.1.11). Catalysed by seryl-tRNA synthetase: serS (JT689_09665).
* L-Threonine => L-Threonyl-tRNA(Thr). ATP + L-Threonine + tRNA(Thr) <=> AMP + Diphosphate + L-Threonyl-tRNA(Thr) (R03663, EC 6.1.1.3). Catalysed by threonyl-tRNA synthetase: thrS (JT689_08725).
* L-Tryptophan => L-Tryptophanyl-tRNA(Trp). ATP + L-Tryptophan + tRNA(Trp) <=> AMP + Diphosphate + L-Tryptophanyl-tRNA(Trp) (R03664, EC 6.1.1.2). Catalysed by tryptophanyl-tRNA synthetase: JT689_10265, JT689_10350.
* L-Valine => L-Valyl-tRNA(Val). ATP + L-Valine + tRNA(Val) <=> AMP + Diphosphate + L-Valyl-tRNA(Val) (R03665, EC 6.1.1.9). Catalysed by valyl-tRNA synthetase: JT689_11745.
* L-Aspartate => L-Aspartyl-tRNA(Asp). tRNA(Asp) + L-Aspartate + ATP <=> L-Aspartyl-tRNA(Asp) + Diphosphate + AMP (R05577, EC 6.1.1.23). Catalysed by nondiscriminating aspartyl-tRNA synthetase: aspS.
* L-Glutamate => L-Glutamyl-tRNA(Glu). tRNA(Glu) + L-Glutamate + ATP <=> L-Glutamyl-tRNA(Glu) + Diphosphate + AMP (R05578, EC 6.1.1.17). Catalysed by glutamyl-tRNA synthetase: JT689_06020.
* L-Serine => L-Seryl-tRNA(Sec). ATP + L-Serine + tRNA(Sec) <=> AMP + Diphosphate + L-Seryl-tRNA(Sec) (R08218, EC 6.1.1.11). Catalysed by seryl-tRNA synthetase: serS.

Other genes on the map:
* JT689_04530: tRNA-Ala [K14218]
* JT689_11570: tRNA-Ala [K14218]
* JT689_11820: tRNA-Ala [K14218]
* JT689_12170: tRNA-Ala [K14218]
* JT689_01965: tRNA-Arg [K14219]
* JT689_03840: tRNA-Arg [K14219]
* JT689_04570: tRNA-Arg [K14219]
* JT689_11340: tRNA-Arg [K14219]
* JT689_11780: tRNA-Arg [K14219]
* JT689_01990: tRNA-Asn [K14220]
* JT689_12245: tRNA-Asp [K14221]
* JT689_11585: tRNA-Cys [K14222]
* JT689_03490: tRNA-Gln [K14223]
* JT689_11025: tRNA-Gln [K14223]
* JT689_06680: tRNA-Glu [K14224]
* JT689_06725: tRNA-Glu [K14224]
* JT689_04640: tRNA-Gly [K14225]
* JT689_08145: tRNA-Gly [K14225]
* JT689_09515: tRNA-Gly [K14225]
* JT689_10080: tRNA-His [K14226]
* JT689_09005: tRNA-Ile [K14227]
* JT689_05950: tRNA-Leu [K14228]
* JT689_06935: tRNA-Leu [K14228]
* JT689_06990: tRNA-Leu [K14228]
* JT689_07390: tRNA-Leu [K14228]
* JT689_09045: tRNA-Leu [K14228]
* JT689_05280: tRNA-Lys [K14229]
* JT689_11600: tRNA-Lys [K14229]
* JT689_01995: tRNA-Ile [K14230]
* JT689_03600: tRNA-Met [K14230]
* JT689_07950: tRNA-Met [K14230]
* JT689_01885: tRNA-Phe [K14231]
* JT689_08315: tRNA-Pro [K14232]
* JT689_09300: tRNA-Pro [K14232]
* JT689_10125: tRNA-Pro [K14232]
* JT689_02320: tRNA-Ser [K14233]
* JT689_05925: tRNA-Ser [K14233]
* JT689_06305: tRNA-Ser [K14233]
* JT689_09775: tRNA-Ser [K14233]
* JT689_05830: tRNA-Thr [K14234]
* JT689_06275: tRNA-Thr [K14234]
* JT689_09535: tRNA-Thr [K14234]
* JT689_05365: tRNA-Trp [K14235]
* JT689_02245: tRNA-Tyr [K14236]
* JT689_01905: tRNA-Val [K14237]
* JT689_07620: tRNA-Val [K14237]
* JT689_08000: tRNA-Val [K14237]
